mbry_add_from_modelseed_1 (xinlia/BuildGEM): Citrate cycle (TCA cycle)
Organism: Methylocystis bryophila
12 reactions.
The model file names no subsystems; reactions are grouped by the subsystem or pathway that their identifiers have in BiGG, VMH, KEGG or MetaCyc, so a group may be only a fragment of its pathway.

1. Succinate:CoA ligase (ADP-forming) (rxn00285_c0), EC 6.2.1.5
   Succinate + ATP + CoA ⇌ ADP + Phosphate + Succinyl-CoA  (cytosol)

2. succinyl-CoA:enzyme N6-(dihydrolipoyl)lysine S-succinyltransferase (rxn01872_c0), EC 2.3.1.61
   Succinyl-CoA + Dihydrolipoamide ⇌ CoA + S-Succinyldihydrolipoamide  (cytosol)

3. Isocitrate:NADP+ oxidoreductase (decarboxylating) (rxn01387_c0), EC 1.1.1.42
   Isocitrate + NADP ⇌ NADPH + H+ + Oxalosuccinate  (cytosol)

4. oxalosuccinate carboxy-lyase (2-oxoglutarate-forming) (rxn00199_c0), EC 1.1.1.42, 4.1.1.-
   Oxalosuccinate + H+ ⇌ CO2 + 2-Oxoglutarate  (cytosol)

5. 2-Oxoglutarate:Thiamin diphosphate 2-oxidoreductase(decarboxylating (rxn00441_c0), EC 1.2.4.2
   2-Oxoglutarate + TPP + H+ → 3-Carboxy-1-hydroxypropyl-ThPP + CO2  (cytosol)

6. 3-Carboxy-1-hydroxypropyl-ThPP:lipoamde (rxn02376_c0), EC 1.2.4.2
   Lipoamide + 3-Carboxy-1-hydroxypropyl-ThPP → S-Succinyldihydrolipoamide + TPP  (cytosol)

7. (S)-malate hydro-lyase (fumarate-forming) (rxn00799_c0), EC 4.2.1.2
   L-Malate ⇌ Fumarate + H2O  (cytosol)

8. Succinate:ubiquinone oxidoreductase (rxn06109_c0), EC 1.3.5.1
   Q + Succinate ⇌ QH2 + Fumarate  (cytosol)

9. isocitrate hydro-lyase (cis-aconitate-forming) (rxn01388_c0), EC 4.2.1.3
   Isocitrate ⇌ cis-Aconitate + H2O  (cytosol)

10. citrate hydro-lyase (cis-aconitate-forming) (rxn00974_c0), EC 4.2.1.3, 4.2.1.4
   Citrate ⇌ H2O + cis-Aconitate  (cytosol)

11. acetyl-CoA:oxaloacetate C-acetyltransferase (thioester-hydrolysing) (rxn00256_c0), EC 2.3.3.1, 2.3.3.16, 2.3.3.3
   CoA + H+ + Citrate ⇌ H2O + Acetyl-CoA + Oxaloacetate  (cytosol)

12. (S)-malate:NAD+ oxidoreductase (rxn00248_c0), EC 1.1.1.299, 1.1.1.37
   NAD + L-Malate ⇌ NADH + Oxaloacetate + H+  (cytosol)